Pathway: Arginine biosynthesis - Rhodococcus sp. NJ-530
KEGG pathway rhon00220
Organism: Rhodococcus sp. NJ-530 (Prokaryotes > Bacteria > Actinomycetota > Rhodococcus)
Genes are placed on KEGG's reference pathway by orthology. The organism may not use every step.
Only part of this genome's gene assignments is listed here.
Class: Metabolism > Amino acid metabolism

Ornithine-ammonia cycle (module M00978, partly present):
1. Ammonia => L-Glutamine. ATP + L-Glutamate + Ammonia <=> ADP + Orthophosphate + L-Glutamine (R00253, EC 6.3.1.2). Catalysed by glutamine synthetase: EHW12_29740.
2. L-Glutamine => Carbamoyl phosphate. Reaction R00575.
3. Carbamoyl phosphate => L-Citrulline. Carbamoyl phosphate + L-Ornithine <=> Orthophosphate + L-Citrulline (R01398, EC 2.1.3.3). Catalysed by ornithine carbamoyltransferase: argF (EHW12_15995).
4. L-Citrulline => N-(L-Arginino)succinate. Reaction R01954.
5. N-(L-Arginino)succinate => L-Arginine. N-(L-Arginino)succinate <=> Fumarate + L-Arginine (R01086, EC 4.3.2.1). Catalysed by argininosuccinate lyase: argH (EHW12_15980).
6. L-Arginine => CO2 + Ammonia. Reaction R13308.

Further reactions:
N-Acetyl-L-glutamate => N-Acetyl-L-glutamate 5-phosphate. ATP + N-Acetyl-L-glutamate <=> ADP + N-Acetyl-L-glutamate 5-phosphate (R02649, EC 2.7.2.8). Catalysed by acetylglutamate kinase: argB (EHW12_16005).
L-Arginine <=> L-Citrulline. L-Arginine + H2O <=> L-Citrulline + Ammonia (R00552, EC 3.5.3.6). Catalysed by arginine deiminase: arcA (EHW12_21740).
L-Glutamine => Ammonia. L-Glutamine + H2O <=> L-Glutamate + Ammonia (R00256, EC 3.5.1.2). Catalysed by glutaminase: glsA (EHW12_13895); phosphoribosylformylglycinamidine synthase subunit PurQ / glutaminase: purQ (EHW12_04970).
Urea-1-carboxylate => CO2. Urea-1-carboxylate + H2O <=> 2 CO2 + 2 Ammonia (R00005, EC 3.5.1.54). Catalysed by allophanate hydrolase: atzF (EHW12_07610).
2-Oxoglutarate => L-Glutamate. L-Alanine + 2-Oxoglutarate <=> Pyruvate + L-Glutamate (R00258, EC 2.6.1.2). Catalysed by alanine-synthesizing transaminase: EHW12_04975.
